One subsystem of CC (cumbof/muODE), a genome-scale metabolic model of an organism or community that the file does not name: 16 reactions and 8 genes.

1. 5-Methyltetrahydrofolate:L-homocysteine S-methyltransferase, EC 2.1.1.13
   Homocysteine + 5-Methyltetrahydrofolate → L-Methionine + Tetrahydrofolate  (cytosol)
   Genes: CP102277_1_1209
   KEGG R00946; MetaNetX MNXR101481

2. 5,6,7,8-Tetrahydrofolate:NAD+ oxidoreductase, EC 1.5.1.3
   NAD + Tetrahydrofolate ⇌ H+ + NADH + Dihydrofolate  (cytosol)
   Genes: CP102277_1_1041 or CP102277_1_1546 or CP102277_1_2309
   KEGG R00936; MetaNetX MNXR97402

3. 5,6,7,8-Tetrahydrofolate:NADP+ oxidoreductase, EC 1.5.1.3
   NADP + Tetrahydrofolate ⇌ H+ + NADPH + Dihydrofolate  (cytosol)
   Genes: CP102277_1_1041 or CP102277_1_1546 or CP102277_1_2309
   KEGG R00939; MetaNetX MNXR97401

4. Dihydrofolate:NAD+ oxidoreductase, EC 1.5.1.3
   NAD + Dihydrofolate ⇌ H+ + NADH + Folate  (cytosol)
   Genes: CP102277_1_1041 or CP102277_1_1546 or CP102277_1_2309
   KEGG R02235; MetaNetX MNXR97399

5. Dihydrofolate:NADP+ oxidoreductase, EC 1.5.1.3
   H+ + NADPH + Folate → NADP + Dihydrofolate  (cytosol)
   Genes: CP102277_1_1041 or CP102277_1_1546 or CP102277_1_2309
   KEGG R02236; MetaNetX MNXR97400

6. 5,6,7,8-tetrahydrofolate:NADP+ oxidoreductase, EC 1.5.1.3
   2 H+ + 2 NADPH + Folate → 2 NADP + Tetrahydrofolate  (cytosol)
   Genes: CP102277_1_1041 or CP102277_1_1546 or CP102277_1_2309
   KEGG R00940; MetaNetX MNXR104810

7. 5,10-Methylenetetrahydrofolate:glycine hydroxymethyltransferase, EC 2.1.2.1
   H2O + Glycine + 5-10-Methylenetetrahydrofolate ⇌ L-Serine + Tetrahydrofolate  (cytosol)
   Genes: CP102277_1_802
   KEGG R00945; MetaNetX MNXR100142

8. 5,10-methylenetetrahydromethanopterin:glycine hydroxymethyltransferase, EC 2.1.2.1
   L-Serine + H4MPT → H2O + Glycine + 5,10-Methylenetetrahydromethanopterin  (cytosol)
   Genes: CP102277_1_802 Closed in the default model.

9. glycine synthase, EC 1.4.4.2
   NAD + Glycine + Tetrahydrofolate → CO2 + NADH + NH3 + 5-10-Methylenetetrahydrofolate  (cytosol)
   Genes: CP102277_1_805
   KEGG R01221; MetaNetX MNXR100330

10. 5,10-methylenetetrahydrofolate:NADP+ oxidoreductase, EC 1.5.1.5
   NADP + 5-10-Methylenetetrahydrofolate ⇌ NADPH + 5-10-Methenyltetrahydrofolate  (cytosol)
   Genes: CP102277_1_2027
   KEGG R01220; MetaNetX MNXR101749

11. 5,10-Methenyltetrahydrofolate 5-hydrolase(decyclizing), EC 3.5.4.9
   H2O + 5-10-Methenyltetrahydrofolate ⇌ H+ + 10-Formyltetrahydrofolate  (cytosol)
   Genes: CP102277_1_2027
   KEGG R01655; MetaNetX MNXR101748

12. 5,10-Methylenetetrahydrofolate:dUMP C-methyltransferase, EC 2.1.1.45
   5-10-Methylenetetrahydrofolate + dUMP → Dihydrofolate + dTMP  (cytosol)
   Genes: CP102277_1_1040
   KEGG R02101; MetaNetX MNXR104889

13. TMDSf, EC 2.1.1.45
   5-10-Methylenetetrahydrofolate + dUMP + FMNH2 ⇌ H+ + FMN + Tetrahydrofolate + dTMP  (cytosol)
   Genes: CP102277_1_1040

14. 5,6,7,8-Tetrahydrofolate:NAD+ oxidoreductase, EC 1.5.1.3
   2 H+ + 2 NADH + Folate → 2 NAD + Tetrahydrofolate  (cytosol)
   Genes: CP102277_1_1041 or CP102277_1_1546 or CP102277_1_2309
   KEGG R00937; MetaNetX MNXR104809

15. 5-Formyltetrahydrofolate cyclo-ligase (ADP-forming), EC 6.3.3.2
   ATP + 5-Formyltetrahydrofolate → Phosphate + ADP + 5-10-Methenyltetrahydrofolate  (cytosol)
   KEGG R02301; MetaNetX MNXR99668

16. 5-methyltetrahydropteroyltri-L-glutamate:L-selenohomocysteine Se-methyltransferase, EC 2.1.1.13
   5-Methyltetrahydropteroyltri-L-glutamate + Selenohomocysteine ⇌ Tetrahydropteroyltri-L-glutamate + Selenomethionine  (cytosol)
   Genes: CP102277_1_1209

Subsystem: N10-formyl-tetrahydrofolate biosynthesis